Purine and Pyrimidine Biosynthesis in Escherichia coli str. K-12 substr. MG1655
Subsystem of iteration2_140601_ijo1366_reduced (dmccloskey/SBaaS), a genome-scale metabolic model of Escherichia coli str. K-12 substr. MG1655. It holds 13 reactions and 5 genes.

- L-Glutamine + ATP + H2O + UTP → CTP + L-Glutamate + ADP + 2 H+ + Phosphate in the cytoplasm. CTP synthase (glutamine) (EC 6.3.4.2), encoded by pyrG.
- Menaquinone 8 + (S)-Dihydroorotate → Orotate + Menaquinol 8 in the cytoplasm. dihydroorotic acid (menaquinone-8), encoded by pyrD. Closed in the default model.
- L-Aspartate + 5-Phospho-alpha-D-ribose 1-diphosphate + H+ + Ubiquinone-8 + Carbamoyl phosphate → H2O + Diphosphate + UMP + Phosphate + Ubiquinol-8 + CO2 in the cytoplasm. UMPSYN_aerobic, no gene assigned.
- (S)-Dihydroorotate + Fumarate → Orotate + Succinate in the cytoplasm. Fumarate dependent DHORD (EC 1.3.98.1), no gene assigned. Closed in the default model.
- 10-Formyltetrahydrofolate + N1-(5-Phospho-D-ribosyl)glycinamide → 5,6,7,8-Tetrahydrofolate + H+ + N2-Formyl-N1-(5-phospho-D-ribosyl)glycinamide in the cytoplasm. phosphoribosylglycinamide formyltransferase (EC 2.1.2.2), encoded by purN.
- N2-Formyl-N1-(5-phospho-D-ribosyl)glycinamide + H+ + 5,6,7,8-Tetrahydrofolate → N1-(5-Phospho-D-ribosyl)glycinamide + 10-Formyltetrahydrofolate in the cytoplasm. GARFT_reverse, encoded by purN.
- 5-Amino-1-(5-Phospho-D-ribosyl)imidazole-4-carboxamide + 10-Formyltetrahydrofolate → 5,6,7,8-Tetrahydrofolate + H2O + IMP in the cytoplasm. IMPSYN_3, no gene assigned.
- 2 H2O + ATP + IMP + L-Glutamine + Nicotinamide adenine dinucleotide → GMP + Nicotinamide adenine dinucleotide - reduced + AMP + 3 H+ + L-Glutamate + Diphosphate in the cytoplasm. imp_to_gmp, no gene assigned.
- Nicotinamide adenine dinucleotide phosphate - reduced + 2 H+ + GMP → Nicotinamide adenine dinucleotide phosphate + IMP + Ammonium in the cytoplasm. GMP reductase (EC 1.7.1.7), encoded by guaC.
- L-Aspartate + IMP + GTP → AMP + GDP + 2 H+ + Fumarate + Phosphate in the cytoplasm. imp_to_amp, no gene assigned.
- N1-(5-Phospho-D-ribosyl)glycinamide + ATP + Formate → Phosphate + ADP + H+ + N2-Formyl-N1-(5-phospho-D-ribosyl)glycinamide in the cytoplasm. GAR transformylase-T (EC 2.1.2, 2.1.2.-), encoded by purT.
- Glycine + 2 L-Glutamine + 2 H2O + 3 ATP + 5-Phospho-alpha-D-ribose 1-diphosphate + N2-Formyl-N1-(5-phospho-D-ribosyl)glycinamide → 3 ADP + Diphosphate + N1-(5-Phospho-D-ribosyl)glycinamide + 2 L-Glutamate + 3 Phosphate + 4 H+ + 5-amino-1-(5-phospho-D-ribosyl)imidazole in the cytoplasm. IMPSYN_1, no gene assigned.
- Bicarbonate + 2 ATP + L-Aspartate + 5-amino-1-(5-phospho-D-ribosyl)imidazole → 5-Amino-1-(5-Phospho-D-ribosyl)imidazole-4-carboxamide + 2 H+ + Fumarate + 2 ADP + 2 Phosphate in the cytoplasm. IMPSYN_2, no gene assigned.

Genes: pyrG, pyrD, purN, purT, guaC